One subsystem of AGORA2 Helicobacter pylori SNT49, a genome-scale metabolic model of Helicobacter pylori SNT49, version 2.01: 18 reactions and 2 genes.
Reactions are grouped by the subsystem they have in other AGORA2 strains.

reaction | equation | compartment | EC | gene rule | PMID
Hydrolysis of L-alanyl-L-aspartate | L-alanyl-L-aspartate + Water ⇌ L-alanine + L-aspartate | cytoplasm | 3.4.11.23 | HPSNT_RS06355 or HPSNT_RS02850 | -
Hydrolysis of L-alanyl-L-glutamine | L-alanyl-L-glutamine + Water ⇌ L-alanine + L-glutamine | cytoplasm | 3.4.11.23 | HPSNT_RS06355 or HPSNT_RS02850 | -
Hydrolysis of L-alanyl-L-glutamate | L-alanyl-L-glutamate + Water ⇌ L-alanine + L-glutamate | cytoplasm | 3.4.11.23 | HPSNT_RS06355 or HPSNT_RS02850 | -
Hydrolysis of L-alanylglycine | L-alanylglycine + Water ⇌ L-alanine + Glycine | cytoplasm | 3.4.11.23 | HPSNT_RS06355 or HPSNT_RS02850 | -
Hydrolysis of L-alanyl-L-histidine | L-alanyl-L-histidine + Water ⇌ L-alanine + L-histidine | cytoplasm | 3.4.11.23 | HPSNT_RS06355 or HPSNT_RS02850 | -
Hydrolysis of L-alanyl-L-leucine | L-alanyl-L-leucine + Water ⇌ L-alanine + L-leucine | cytoplasm | 3.4.11.23 | HPSNT_RS06355 or HPSNT_RS02850 | -
Hydrolysis of L-alanyl-L-threonine | L-alanyl-L-threonine + Water ⇌ L-alanine + L-threonine | cytoplasm | 3.4.11.23 | HPSNT_RS06355 or HPSNT_RS02850 | -
Hydrolysis of L-methionyl-L-alanine | Water + L-methionyl-L-alanine ⇌ L-alanine + L-methionine | cytoplasm | 3.4.11.23 | HPSNT_RS06355 or HPSNT_RS02850 | -
Hydrolysis of Glycyl-L-methionine | Glycyl-L-methionine + Water ⇌ Glycine + L-methionine | cytoplasm | 3.4.11.23 | HPSNT_RS06355 or HPSNT_RS02850 | -
Hydrolysis of Glycyl-L-asparagine | Glycyl-L-asparagine + Water ⇌ L-asparagine + Glycine | cytoplasm | 3.4.11.23 | HPSNT_RS06355 or HPSNT_RS02850 | -
Hydrolysis of Glycyl-L-aspartate | Glycyl-L-aspartate + Water ⇌ L-aspartate + Glycine | cytoplasm | 3.4.11.23 | HPSNT_RS06355 or HPSNT_RS02850 | -
Hydrolysis of Glycyl-L-glutamine | Glycyl-L-glutamine + Water ⇌ L-glutamine + Glycine | cytoplasm | 3.4.11.23 | HPSNT_RS06355 or HPSNT_RS02850 | -
Hydrolysis of Glycyl-L-glutamate | Glycyl-L-glutamate + Water ⇌ L-glutamate + Glycine | cytoplasm | 3.4.11.23 | HPSNT_RS06355 or HPSNT_RS02850 | -
Hydrolysis of Glycylleucine | Glycylleucine + Water ⇌ Glycine + L-leucine | cytoplasm | 3.4.11.2 | HPSNT_RS06355 or HPSNT_RS02850 | -
Hydrolysis of Glycylphenylalanine | Glycylphenylalanine + Water ⇌ Glycine + L-phenylalanine | cytoplasm | 3.4.11.2 | HPSNT_RS06355 or HPSNT_RS02850 | -
Hydrolysis of Prolylglycine | Glycylproline + Water ⇌ Glycine + L-proline | cytoplasm | 3.4.13.18 | HPSNT_RS06355 or HPSNT_RS02850 | -
Hydrolysis of Glycyl-L-tyrosine | Glycyl-L-tyrosine + Water ⇌ Glycine + L-tyrosine | cytoplasm | 3.4.11.23 | HPSNT_RS06355 or HPSNT_RS02850 | -
Gly-Cys aminopeptidase | Gly-Cys + Water → L-cysteine + Glycine | cytoplasm | - | HPSNT_RS06355 or HPSNT_RS02850 | -

Genes: HPSNT_RS06355, HPSNT_RS02850

Subsystem: Peptide metabolism